Biotin metabolism in Helicobacter pylori UM066
Subsystem of 1321940.5 (emmamglass/Bacterial_Pathogens_GENRE_Database), a genome-scale metabolic model of Helicobacter pylori UM066. It holds 6 reactions and 5 genes.
The model file names no subsystems; reactions are grouped by the subsystem or pathway that their identifiers have in BiGG, VMH, KEGG or MetaCyc, so a group may be only a fragment of its pathway.
The model names genes by KEGG entries, such as hpyu:K751_01935. These are probably homologs, not this organism's own genes.

reaction | equation | compartment | EC | gene rule | PMID
Biotin:CoA ligase (AMP-forming) | BIOT + ATP → Biotinyl-5-AMP + PPi | cytosol | 6.2.1.11, 6.3.4.10, 6.3.4.11 | hpyu:K751_01935 | -
Biotinyl-5'-AMP:apo-[carboxylase] ligase (AMP-forming) | Apo-[carboxylase] + Biotinyl-5-AMP ⇌ AMP + 2 H+ + Holo-[carboxylase] | cytosol | 6.3.4.10, 6.3.4.11, 6.3.4.15 | hpyu:K751_01935 | -
S-Adenosyl-L-Methionine:Malonyl-Coa O-Methyltransferase | S-Adenosyl-L-methionine + Malonyl-CoA ⇌ Malonyl-CoA methyl ester + S-Adenosyl-homocysteine | cytosol | 2.1.1.197 | hpyu:K751_01340 | -
6-Carboxyhexanoyl-Coa:L-Alanine C-Carboxyhexanoyltransferase (Decarboxylating) | Pimeloyl-CoA + L-Alanine + H+ ⇌ 8-Amino-7-oxononanoate + CoA + CO2 | cytosol | 2.3.1.47 | hpyu:K751_03620 | -
7,8-diaminonanoate transaminase | 8-Amino-7-oxononanoate + S-Adenosyl-L-methionine ⇌ 7-8-Diaminononanoate + S-Adenosyl-4-methylthio-2-oxobutanoate | cytosol | 2.6.1.62 | hpyu:K751_02560 | -
7,8-Diaminononanoate:carbon-dioxide cyclo-ligase | ATP + CO2 + 7-8-Diaminononanoate → Dethiobiotin + ADP + Phosphate + 3 H+ | cytosol | 6.3.3.3 | hpyu:K751_00825 | -

Genes: hpyu:K751_01935, hpyu:K751_01340, hpyu:K751_02560, hpyu:K751_00825, hpyu:K751_03620